Galactose metabolism in Escherichia coli 93 0055
Subsystem of AGORA2 Escherichia coli 93 0055, a genome-scale metabolic model of Escherichia coli 93 0055, version 2.01. It holds 15 reactions and 21 genes.

- 2-Dehydro-3-deoxy-D-galactonate 6-phosphate <=> Glyceraldehyde 3-phosphate + Pyruvate in the cytosol. 2-dehydro-3-deoxy-6-phosphogalactonate aldolase (EC 4.1.2.21), encoded by BE32_RS07510.
- D-Tagatose 1,6-biphosphate <=> Dihydroxyacetone phosphate + Glyceraldehyde 3-phosphate in the cytosol. Tagatose-bisphosphate aldolase (EC 4.1.2.40), encoded by BE32_RS07130.
- 6-Phospho-D-galactose <=> D-Tagatose 6-phosphate in the cytosol. galactose-6-phosphate isomerase (EC 5.3.1.26), encoded by WP_000151715.1 or BE32_RS24925.
- Galactitol 1-phosphate + Nicotinamide adenine dinucleotide <=> proton + Nicotinamide adenine dinucleotide - reduced + D-Tagatose 6-phosphate in the cytosol. Galactitol-1-phosphate dehydrogenase (EC 1.1.1.251), encoded by (BE32_RS12290 or WP_000844219.1) or (WP_000844219.1 or BE32_RS12290).
- Galactitol 1-phosphate + Nicotinamide adenine dinucleotide <=> L-Tagatose 6-phosphate + Nicotinamide adenine dinucleotide - reduced in the cytosol. galactitol-1-phosphate:NAD+ oxidoreductase, encoded by WP_000844219.1 or BE32_RS12290.
- 3-Ketolactose + Water <=> 3-Keto-beta-D-galactose + beta D-glucose in the cytosol. 3-Ketolactose galactohydrolase, encoded by WP_000177948.1 or BE32_RS23350.
- Water + Lactose => D-Galactose + D-glucose in the cytosol. b-galactosidase (EC 3.2.1.23), encoded by (WP_000177948.1 or BE32_RS23350) or (BE32_RS23350 or WP_000177948.1).
- D-Galactose + proton + Nicotinamide adenine dinucleotide - reduced <=> galactitol + Nicotinamide adenine dinucleotide in the cytosol. D-Galactose:NAD+ 1-oxidoreductase, encoded by WP_001186359.1.
- D-Galactose + proton + Nicotinamide adenine dinucleotide phosphate - reduced <=> galactitol + Nicotinamide adenine dinucleotide phosphate in the cytosol. D-Galactose:NADP+ 1-Oxidoreductase (EC 1.1.1.21), encoded by WP_001186359.1.
- ATP + D-Galactose => ADP + D-galactopyranose 1-phosphate + proton in the cytosol. Galactokinase (EC 2.7.1.6), encoded by WP_000053415.1 or BE32_RS21385.
- D-galactopyranose 1-phosphate + proton + UTP <=> Diphosphate + UDP-D-galactose(2-) in the cytosol. Galactose-1-Phosphate Uridylyltransferase (EC 2.7.7.10, 2.7.7.64), encoded by BE32_RS21380 or WP_000191541.1.
- UDPglucose <=> UDP-D-galactose(2-) in the cytosol. UDPglucose 4-Epimerase (EC 5.1.3.2), encoded by WP_001265443.1 or BE32_RS12505 or BE32_RS21375.
- D-galactopyranose 1-phosphate + UDPglucose <=> D-Glucose 1-phosphate + UDP-D-galactose(2-) in the cytosol. UDPglucose-Hexose-1-Phosphate Uridylyltransferase (EC 2.7.7.12), no gene assigned.
- D-Glucose 1-phosphate + proton + UTP <=> Diphosphate + UDPglucose in the cytosol. UTP-Glucose-1-Phosphate Uridylyltransferase (EC 2.7.7.9), encoded by WP_000183060.1 or BE32_RS12510 or BE32_RS15290 or WP_000718995.1.
- 1,4-Lactone + Water <=> 4-Hydroxyacid + proton in the cytosol. 1,4-Lactone hydroxyacylhydrolase, encoded by WP_000635546.1.

Genes: BE32_RS07510, WP_001186359.1, WP_000151715.1, BE32_RS24925, WP_000053415.1, BE32_RS21385, BE32_RS21380, WP_000191541.1, WP_000183060.1, BE32_RS12510, BE32_RS15290, WP_000718995.1, BE32_RS12290, WP_000844219.1, WP_000177948.1, BE32_RS23350, WP_000635546.1, BE32_RS07130, WP_001265443.1, BE32_RS12505, BE32_RS21375